iEcolC_1368 (pascalaldo/bigg_models_data): Methionine Metabolism
Organism: an organism or community that the file does not name
14 reactions and 14 genes.
The model file names no subsystems; reactions are grouped by the subsystem or pathway that their identifiers have in BiGG, VMH, KEGG or MetaCyc, so a group may be only a fragment of its pathway.

reaction | equation | compartment | EC | gene rule | PMID
S-adenosylhomocysteine nucleosidase | S-Adenosyl-L-homocysteine + H2O → Adenine + S-Ribosyl-L-homocysteine | cytosol | 3.2.2.9 | EcolC_3500 | -
S-ribosylhomocysteine cleavage enzyme | S-Ribosyl-L-homocysteine → 4,5-dihydroxy-2,3-pentanedione + L-Homocysteine | cytosol | 4.4.1.21 | EcolC_1020 | -
4,5-dihydroxy-2,3-pentanedione cyclization (spontaneous) | 4,5-dihydroxy-2,3-pentanedione → (2R,4S)-2-methyl-2,4-dihydroxydihydrofuran-3-one | cytosol | - | none (spontaneous) | -
(2R,4S)-2-methyl-2,3,3,4-tetrahydroxytetrahydrofuran synthesis (spontaneous) | H2O + (2R,4S)-2-methyl-2,4-dihydroxydihydrofuran-3-one → (2R,4S)-2-methyl-2,3,3,4-tetrahydroxytetrahydrofuran | cytosol | - | none (spontaneous) | -
4 5 dihydroxy 2 3 pentanedione cyclization spontaneous | 4,5-dihydroxy-2,3-pentanedione → H2O + 4-hydroxy-5-methyl-3-2H-furanone | cytosol | - | none (spontaneous) | -
methionine synthase | 5-Methyltetrahydrofolate + L-Homocysteine → H+ + L-Methionine + 5,6,7,8-Tetrahydrofolate | cytosol | 2.1.1.13 | EcolC_4011 or EcolC_4179 | -
methionine adenosyltransferase | ATP + H2O + L-Methionine → S-Adenosyl-L-methionine + Phosphate + Diphosphate | cytosol | 2.5.1.6 | EcolC_0772 | -
methionine oxidation (spontaneous) | Hydrogen peroxide + L-Methionine → H2O + L-Methionine Sulfoxide | cytosol | - | none (spontaneous) | -
L-methionine-S-oxide reductase | L-Methionine Sulfoxide + Reduced thioredoxin → H2O + L-Methionine + Oxidized thioredoxin | cytosol | 1.8.4.13, 1.8.4.14 | (EcolC_3788 and EcolC_1095) or (EcolC_3788 and EcolC_4222) or (EcolC_0165 and EcolC_1095) or (EcolC_0165 and EcolC_4222) | -
methionine oxidation 2 (spontaneous) | Hydrogen peroxide + L-Methionine → H2O + L-methionine-R-sulfoxide | cytosol | - | none (spontaneous) | -
L-methionine-R-sulfoxide reductase | L-methionine-R-sulfoxide + Reduced thioredoxin → H2O + L-Methionine + Oxidized thioredoxin | cytosol | 1.8.4.14 | (EcolC_1854 and EcolC_1095) or (EcolC_1854 and EcolC_4222) | -
homoserine O-succinyltransferase | L-Homoserine + Succinyl-CoA → CoA + O-Succinyl-L-homoserine | cytosol | 2.3.1.46 | EcolC_4017 | -
O-succinylhomoserine lyase (L-cysteine) | L-Cysteine + O-Succinyl-L-homoserine → L-Cystathionine + H+ + Succinate | cytosol | 2.5.1.48 | EcolC_4076 | -
cystathionine b-lyase | L-Cystathionine + H2O → L-Homocysteine + Ammonium + Pyruvate | cytosol | 4.4.1.8 | EcolC_2008 or EcolC_0688 | -